Atrazine degradation in Ligilactobacillus equi DSM 15833 = JCM 10991
Subsystem of Lactobacillus equi DSM 15833 = JCM 10991 (Tjmoutinho/Lactobacillus), a genome-scale metabolic model of Ligilactobacillus equi DSM 15833 = JCM 10991. It holds 4 reactions and 3 genes.
The model file names no subsystems; reactions are grouped by the subsystem or pathway that their identifiers have in BiGG, VMH, KEGG or MetaCyc, so a group may be only a fragment of its pathway.

1. rxn04779, EC 3.5.4.-
   H2O + H+ + Cyromazine <-> NH3 + N-Cyclopropylammeline  (cytosol)
   Genes: 1423740_._3_._peg_._638

2. rxn04780, EC 3.5.4.-
   H2O + H+ + N-Cyclopropylammeline <-> NH3 + N-Cyclopropylammelide  (cytosol)
   Genes: 1423740_._3_._peg_._638

3. rxn04781, EC 3.5.4.-
   H2O + H+ + N-Cyclopropylammelide <-> Cyanuric acid + Cyclopropylamine  (cytosol)
   Genes: 1423740_._3_._peg_._638

4. biuret amidohydrolase, EC 3.5.1.84
   H2O + Biuret <-> NH3 + Allophanate  (cytosol)
   Genes: 1423740_._3_._peg_._2204 or 1423740_._3_._peg_._667